FNEB7-bin-1_model_KBase_model (celawson87/reverseEcology): Amino sugar and nucleotide sugar metabolism
Organism: an organism or community that the file does not name
12 reactions and 12 genes.
The model file names no subsystems; reactions are grouped by the subsystem or pathway that their identifiers have in BiGG, VMH, KEGG or MetaCyc, so a group may be only a fragment of its pathway.

1. CDPglucose 4,6-hydro-lyase (rxn01750_c0), EC 4.2.1.45
   CDP-glucose => H2O + CDP-4-dehydro-6-deoxy-D-glucose  (cytosol_0)
   Genes: FNEB7-bin-1.genome.CDS.1580

2. CDP-3,6-dideoxy-D-glucose 2-epimerase (rxn02975_c0), EC 5.1.3.10
   CDPparatose <=> CDPtyvelose  (cytosol_0)
   Genes: FNEB7-bin-1.genome.CDS.2787

3. N-Acetyl-D-glucosamine-6-phosphate amidohydrolase (rxn01484_c0), EC 3.5.1.25
   H2O + N-Acetyl-D-glucosamine 6-phosphate <=> Acetate + D-Glucosamine phosphate  (cytosol_0)
   Genes: FNEB7-bin-1.genome.CDS.1466

4. D glucosamine 6 phosphate aminohydrolase ketol isomerizing (rxn00552_c0), EC 3.5.99.6
   H2O + D-Glucosamine phosphate => NH3 + D-fructose-6-phosphate  (cytosol_0)
   Genes: FNEB7-bin-1.genome.CDS.1468

5. UDP glucose 4 6 hydro lyase UDP 4 dehydro 6 deoxy D glucose forming (rxn00215_c0), EC 4.2.1.76
   UDP-glucose <=> H2O + UDP-4-oxo-6-deoxy-D-glucose  (cytosol_0)
   Genes: FNEB7-bin-1.genome.CDS.1736

6. UDP-N-acetylmuramate:NADP+ oxidoreductase (rxn02285_c0), EC 1.1.1.158, 1.3.1.98
   NADP + UDP-MurNAc <=> NADPH + H+ + UDP-N-acetylglucosamine enolpyruvate  (cytosol_0)
   Genes: FNEB7-bin-1.genome.CDS.2580

7. Phosphoenolpyruvate UDP N acetyl D glucosamine 1 carboxyvinyl transferase (rxn00461_c0), EC 2.5.1.7
   UDP-N-acetylglucosamine + Phosphoenolpyruvate <=> Phosphate + UDP-N-acetylglucosamine enolpyruvate  (cytosol_0)
   Genes: FNEB7-bin-1.genome.CDS.1609

8. Acetyl-CoA:D-glucosamine-1-phosphate N-acetyltransferase (rxn03638_c0), EC 2.3.1.157
   Acetyl-CoA + D-Glucosamine1-phosphate => CoA + H+ + N-Acetyl-D-glucosamine1-phosphate  (cytosol_0)
   Genes: (FNEB7-bin-1.genome.CDS.2811 or FNEB7-bin-1.genome.CDS.2782 or FNEB7-bin-1.genome.CDS.2263) and (FNEB7-bin-1.genome.CDS.2811 or FNEB7-bin-1.genome.CDS.2782 or FNEB7-bin-1.genome.CDS.2263)

9. UTP:N-acetyl-alpha-D-glucosamine-1-phosphate uridylyltransferase (rxn00293_c0), EC 2.7.7.23
   UTP + N-Acetyl-D-glucosamine1-phosphate <=> PPi + UDP-N-acetylglucosamine  (cytosol_0)
   Genes: ((FNEB7-bin-1.genome.CDS.2263 or FNEB7-bin-1.genome.CDS.2782 or FNEB7-bin-1.genome.CDS.2811) and (FNEB7-bin-1.genome.CDS.2263 or FNEB7-bin-1.genome.CDS.2782 or FNEB7-bin-1.genome.CDS.2811)) or ((FNEB7-bin-1.genome.CDS.2143))

10. UDP-N-acetyl-D-glucosamine 2-epimerase (rxn00292_c0), EC 3.2.1.183, 5.1.3.14
   H2O + UDP-N-acetylglucosamine => UDP + N-Acetyl-D-mannosamine  (cytosol_0)
   Genes: FNEB7-bin-1.genome.CDS.2787

11. UDP-N-acetyl-D-glucosamine 4-epimerase (rxn00295_c0), EC 5.1.3.2, 5.1.3.7
   UDP-N-acetylglucosamine <=> UDP-N-acetyl-D-galactosamine  (cytosol_0)
   Genes: FNEB7-bin-1.genome.CDS.2615

12. UDP-N-acetyl-D-glucosamine 2-epimerase (rxn00297_c0), EC 5.1.3.14
   UDP-N-acetylglucosamine <=> UDP-N-acetyl-D-mannosamine  (cytosol_0)
   Genes: FNEB7-bin-1.genome.CDS.2787

Genes: FNEB7-bin-1.genome.CDS.1580, FNEB7-bin-1.genome.CDS.2787, FNEB7-bin-1.genome.CDS.2615, FNEB7-bin-1.genome.CDS.1466, FNEB7-bin-1.genome.CDS.1468, FNEB7-bin-1.genome.CDS.1736, FNEB7-bin-1.genome.CDS.2580, FNEB7-bin-1.genome.CDS.1609, FNEB7-bin-1.genome.CDS.2811, FNEB7-bin-1.genome.CDS.2782, FNEB7-bin-1.genome.CDS.2263, FNEB7-bin-1.genome.CDS.2143